Pathway: Propanoate metabolism - Chlamydia trachomatis K/SotonK1
KEGG pathway ctrk00640
Organism: Chlamydia trachomatis K/SotonK1 (Prokaryotes > Bacteria > Chlamydiota > Chlamydia)
Projected from a reference pathway through KEGG orthologs, so not all of it need apply to this organism.
Class: Metabolism > Carbohydrate metabolism

[Reactions]
  Thiamin diphosphate + 2-Oxobutanoate => 2-(alpha-Hydroxypropyl)thiamine diphosphate. 2-Oxobutanoate + Thiamin diphosphate <=> 2-(alpha-Hydroxypropyl)thiamine diphosphate + CO2 (R10996, EC 1.2.4.4). Catalysed by 2-oxoisovalerate dehydrogenase E1 component: SOTONK1_00356.
  2-(alpha-Hydroxypropyl)thiamine diphosphate + Enzyme N6-(lipoyl)lysine <=> Enzyme N6-(S-propyldihydrolipoyl)lysine + Thiamin diphosphate (R10997, EC 1.2.4.4). Catalysed by 2-oxoisovalerate dehydrogenase E1 component: SOTONK1_00356.
  Enzyme N6-(dihydrolipoyl)lysine => Enzyme N6-(lipoyl)lysine. Enzyme N6-(dihydrolipoyl)lysine + NAD+ <=> Enzyme N6-(lipoyl)lysine + NADH + H+ (R07618, EC 1.8.1.4). Catalysed by dihydrolipoyl dehydrogenase: SOTONK1_00590.
  Acetyl-CoA => Malonyl-CoA. ATP + Acetyl-CoA + HCO3- <=> ADP + Orthophosphate + Malonyl-CoA (R00742, EC 6.4.1.2). Catalysed by acetyl-CoA carboxylase, biotin carboxylase subunit: SOTONK1_00126; acetyl-CoA carboxylase carboxyl transferase subunit alpha: SOTONK1_00274; acetyl-CoA carboxylase carboxyl transferase subunit beta: SOTONK1_00302; acetyl-CoA carboxylase biotin carboxyl carrier protein: SOTONK1_00125.
  Succinate <=> Succinyl-CoA. ATP + Succinate + CoA <=> ADP + Orthophosphate + Succinyl-CoA (R00405, EC 6.2.1.5). Catalysed by succinyl-CoA synthetase alpha subunit: SOTONK1_00878; succinyl-CoA synthetase beta subunit: SOTONK1_00877.

[Compounds on the reference map, across all species]
Acetyl-CoA; Succinate; Thiamin diphosphate; Malonyl-CoA; Succinyl-CoA; beta-Alanine; Propanoyl-CoA; 2-Oxobutanoate; Glycerone phosphate; Propanoate; (S)-Lactate; 3-Oxopropanoate; (S)-Lactaldehyde; Propanal; Acrylic acid; Methylglyoxal; Propane-1,2-diol; (S)-Methylmalonyl-CoA; Propynoate; Lactoyl-CoA; Propenoyl-CoA; 3-Hydroxypropanoate; (R)-Methylmalonyl-CoA; Methylmalonate; 2-Methylcitrate; beta-Alanyl-CoA; Propanoyl phosphate; (Z)-But-2-ene-1,2,3-tricarboxylate; (2S,3R)-3-Hydroxybutane-1,2,3-tricarboxylate; Hydroxyacetone; 3-Hydroxypropionyl-CoA; Propane-1-ol; Propionyladenylate; 2-Hydroxybutanoic acid; 3-Oxopropionyl-CoA; (S)-Methylmalonate semialdehyde; Enzyme N6-(lipoyl)lysine; Enzyme N6-(dihydrolipoyl)lysine; 2-(alpha-Hydroxypropyl)thiamine diphosphate; Enzyme N6-(S-propyldihydrolipoyl)lysine; 2-Methyl-trans-aconitate

[Related pathways]
  Glycolysis / Gluconeogenesis; Citrate cycle (TCA cycle); Glycine, serine and threonine metabolism; Cysteine and methionine metabolism; Valine, leucine and isoleucine degradation; Pyruvate metabolism; Pantothenate and CoA biosynthesis
